Nucleotide metabolism - Chlorobium chlorochromatii
KEGG pathway cch01232
Organism: Chlorobium chlorochromatii (Prokaryotes > Bacteria > Chlorobiota > Chlorobium)
Genes are placed on KEGG's reference pathway by orthology. The organism may not use every step.
Class: Pathway map

[Guanine ribonucleotide biosynthesis, IMP => GDP,GTP (module M00050, complete in this genome)]
1. IMP => Xanthosine 5'-phosphate. IMP + NAD+ + H2O <=> Xanthosine 5'-phosphate + NADH + H+ (R01130, EC 1.1.1.205). Catalysed by IMP dehydrogenase: Cag_0489.
2. Xanthosine 5'-phosphate => GMP. ATP + Xanthosine 5'-phosphate + Ammonia <=> AMP + Diphosphate + GMP (R01230, EC 6.3.5.2). Catalysed by GMP synthase (glutamine-hydrolysing): Cag_0589. Alternatively: ATP + Xanthosine 5'-phosphate + L-Glutamine + H2O <=> AMP + Diphosphate + GMP + L-Glutamate (R01231, EC 6.3.5.2). Catalysed by GMP synthase (glutamine-hydrolysing): Cag_0589.
3. GMP <=> GDP. ATP + GMP <=> ADP + GDP (R00332, EC 2.7.4.8). Catalysed by guanylate kinase: Cag_1456.
4. GDP <=> GTP. ATP + GDP <=> ADP + GTP (R00330, EC 2.7.4.6). Catalysed by nucleoside-diphosphate kinase: Cag_0204.

[Pyrimidine ribonucleotide biosynthesis, UMP => UDP/UTP,CDP/CTP (module M00052, complete in this genome)]
1. UMP <=> UDP. ATP + UMP <=> ADP + UDP (R00158, EC 2.7.4.22). Catalysed by uridylate kinase: Cag_1646.
2. UDP <=> UTP. ATP + UDP <=> ADP + UTP (R00156, EC 2.7.4.6). Catalysed by nucleoside-diphosphate kinase: Cag_0204.
3. UTP => CTP. ATP + UTP + Ammonia <=> ADP + Orthophosphate + CTP (R00571, EC 6.3.4.2). Catalysed by CTP synthase: Cag_0090. Alternatively: ATP + UTP + L-Glutamine + H2O <=> ADP + Orthophosphate + CTP + L-Glutamate (R00573, EC 6.3.4.2). Catalysed by CTP synthase: Cag_0090.
4. CTP <=> CDP. ATP + CDP <=> ADP + CTP (R00570, EC 2.7.4.6). Catalysed by nucleoside-diphosphate kinase: Cag_0204.

[Adenine ribonucleotide biosynthesis, IMP => ADP,ATP (module M00049, complete in this genome)]
1. IMP => N6-(1,2-Dicarboxyethyl)-AMP. GTP + IMP + L-Aspartate <=> GDP + Orthophosphate + N6-(1,2-Dicarboxyethyl)-AMP (R01135, EC 6.3.4.4). Catalysed by adenylosuccinate synthase: Cag_1816.
2. N6-(1,2-Dicarboxyethyl)-AMP => AMP. N6-(1,2-Dicarboxyethyl)-AMP <=> Fumarate + AMP (R01083, EC 4.3.2.2). Catalysed by adenylosuccinate lyase: Cag_1139.
3. AMP <=> ADP. ATP + AMP <=> 2 ADP (R00127, EC 2.7.4.3). Catalysed by adenylate kinase: Cag_0827.
4. ADP <=> ATP. ATP + NDP <=> ADP + Nucleoside triphosphate (R00331, EC 2.7.4.6). Catalysed by nucleoside-diphosphate kinase: Cag_0204.

[Deoxyribonucleotide biosynthesis, ADP/GDP/CDP/UDP => dATP/dGTP/dCTP/dUTP (module M00053, partly present)]
1. ADP => dADP. dADP + Thioredoxin disulfide + H2O <=> Thioredoxin + ADP (R02017, EC 1.17.4.1). Catalysed by ribonucleoside-diphosphate reductase alpha chain: Cag_0703.
2. dADP <=> dATP. ATP + dADP <=> ADP + dATP (R01137, EC 2.7.4.6). Catalysed by nucleoside-diphosphate kinase: Cag_0204.
3. New starting compound: GDP => dGDP. dGDP + Thioredoxin disulfide + H2O <=> GDP + Thioredoxin (R02019, EC 1.17.4.1). Catalysed by ribonucleoside-diphosphate reductase alpha chain: Cag_0703.
4. dGDP <=> dGTP. ATP + dGDP <=> ADP + dGTP (R01857, EC 2.7.4.6). Catalysed by nucleoside-diphosphate kinase: Cag_0204.
5. New starting compound: CDP => dCDP. dCDP + Thioredoxin disulfide + H2O <=> Thioredoxin + CDP (R02024, EC 1.17.4.1). Catalysed by ribonucleoside-diphosphate reductase alpha chain: Cag_0703.
6. dCDP <=> dCTP. ATP + dCDP <=> ADP + dCTP (R02326, EC 2.7.4.6). Catalysed by nucleoside-diphosphate kinase: Cag_0204.
7. New starting compound: UDP <=> dUDP. dUDP + Thioredoxin disulfide + H2O <=> Thioredoxin + UDP (R02018, EC 1.17.4.1). Catalysed by ribonucleoside-diphosphate reductase alpha chain: Cag_0703.
8. dUDP <=> dUTP. ATP + dUDP <=> ADP + dUTP (R02331, EC 2.7.4.6). Catalysed by nucleoside-diphosphate kinase: Cag_0204.

[Pyrimidine deoxyribonucleotide biosynthesis, UDP => dTTP (module M00938, partly present)]
1. UDP <=> dUDP. Reaction R02018 (Cag_0703), as in step 7 of module M00053.
2. dUDP <=> dUTP. Reaction R02331 (Cag_0204), as in step 8 of module M00053.
3. dUTP => dUMP. dUTP + H2O <=> dUMP + Diphosphate (R02100, EC 3.6.1.23). Catalysed by dUTP diphosphatase: Cag_1595.
4. dUMP => dTMP. 5,10-Methylenetetrahydrofolate + dUMP + NADPH + H+ <=> Tetrahydrofolate + dTMP + NADP+ (R06613, EC 2.1.1.148). Catalysed by thymidylate synthase (FAD): Cag_0390.
5. dTMP => dTDP. ATP + dTMP <=> ADP + dTDP (R02094, EC 2.7.4.9). Catalysed by dTMP kinase: Cag_0925.
6. dTDP <=> dTTP. ATP + dTDP <=> ADP + dTTP (R02093, EC 2.7.4.6). Catalysed by nucleoside-diphosphate kinase: Cag_0204.

[Adenine ribonucleotide degradation, AMP => Urate (module M00958, partly present)]
1. AMP => IMP. Reaction R00181. No gene is listed for this step.
2. IMP => Inosine. IMP + H2O <=> Inosine + Orthophosphate (R01126, EC 3.1.3.5). Catalysed by 5'/3'-nucleotidase: Cag_0291.
3. From the substrate of step 1: AMP => Adenosine. AMP + H2O <=> Adenosine + Orthophosphate (R00183, EC 3.1.3.5). Catalysed by 5'/3'-nucleotidase: Cag_0291.
4. Adenosine => Inosine. Adenosine + H2O <=> Inosine + Ammonia (R01560, EC 3.5.4.4). Catalysed by purine-nucleoside/S-methyl-5'-thioadenosine phosphorylase / adenosine deaminase: Cag_0061.
5. Inosine <=> Hypoxanthine. Inosine + Orthophosphate <=> Hypoxanthine + alpha-D-Ribose 1-phosphate (R01863, EC 2.4.2.1). Catalysed by purine-nucleoside phosphorylase: Cag_1351; purine-nucleoside/S-methyl-5'-thioadenosine phosphorylase / adenosine deaminase: Cag_0061; purine/pyrimidine-nucleoside phosphorylase: Cag_0281.
6. Hypoxanthine => Xanthine. Reaction R01768 or R01769. No gene is listed for this step.
7. Xanthine => Urate. Reaction R02103 or R02107. No gene is listed for this step.

[Guanine ribonucleotide degradation, GMP => Urate (module M00959, partly present)]
1. GMP => Guanosine. GMP + H2O <=> Guanosine + Orthophosphate (R01227, EC 3.1.3.5). Catalysed by 5'/3'-nucleotidase: Cag_0291.
2. Guanosine <=> Guanine. Guanosine + Orthophosphate <=> Guanine + alpha-D-Ribose 1-phosphate (R02147, EC 2.4.2.1). Catalysed by purine-nucleoside phosphorylase: Cag_1351; purine-nucleoside/S-methyl-5'-thioadenosine phosphorylase / adenosine deaminase: Cag_0061; purine/pyrimidine-nucleoside phosphorylase: Cag_0281.
3. Guanine => Xanthine. Reaction R01676. No gene is listed for this step.
4. Xanthine => Urate. Reaction R02103 or R02107. No gene is listed for this step.

[Further reactions]
Adenine <=> AMP. AMP + Diphosphate <=> Adenine + 5-Phospho-alpha-D-ribose 1-diphosphate (R00190, EC 2.4.2.7). Catalysed by adenine phosphoribosyltransferase: Cag_0565.
dGMP => Deoxyguanosine. dGMP + H2O <=> Deoxyguanosine + Orthophosphate (R01968, EC 3.1.3.5). Catalysed by 5'/3'-nucleotidase: Cag_0291.
Deoxyguanosine <=> Guanine. Deoxyguanosine + Orthophosphate <=> Guanine + 2-Deoxy-D-ribose 1-phosphate (R01969, EC 2.4.2.1). Catalysed by purine-nucleoside phosphorylase: Cag_1351.
dGMP <=> dGDP. ATP + dGMP <=> ADP + dGDP (R02090, EC 2.7.4.8). Catalysed by guanylate kinase: Cag_1456.
UMP => Uridine. UMP + H2O <=> Uridine + Orthophosphate (R00963, EC 3.1.3.5). Catalysed by 5'/3'-nucleotidase: Cag_0291.
Uridine <=> Uracil. Uridine + Orthophosphate <=> Uracil + alpha-D-Ribose 1-phosphate (R01876, EC 2.4.2.2). Catalysed by purine/pyrimidine-nucleoside phosphorylase: Cag_0281.
CMP => Cytidine. CMP + H2O <=> Cytidine + Orthophosphate (R00511, EC 3.1.3.5). Catalysed by 5'/3'-nucleotidase: Cag_0291.
CMP <=> CDP. ATP + CMP <=> ADP + CDP (R00512, EC 2.7.4.25). Catalysed by CMP/dCMP kinase: Cag_0571.
Cytidine <=> Cytosine. Cytidine + Orthophosphate <=> Cytosine + alpha-D-Ribose 1-phosphate (R02296, EC 2.4.2.2). Catalysed by purine/pyrimidine-nucleoside phosphorylase: Cag_0281.
dCMP => dUMP. dCMP + H2O <=> dUMP + Ammonia (R01663, EC 3.5.4.12). Catalysed by dCMP deaminase: Cag_0622.
dUMP => dUDP. ATP + dUMP <=> ADP + dUDP (R02098, EC 2.7.4.9). Catalysed by dTMP kinase: Cag_0925.
dUMP => Deoxyuridine. dUMP + H2O <=> Deoxyuridine + Orthophosphate (R02102, EC 3.1.3.5). Catalysed by 5'/3'-nucleotidase: Cag_0291.
dCMP => Deoxycytidine. dCMP + H2O <=> Deoxycytidine + Orthophosphate (R01664, EC 3.1.3.5). Catalysed by 5'/3'-nucleotidase: Cag_0291.
dCMP <=> dCDP. ATP + dCMP <=> ADP + dCDP (R01665, EC 2.7.4.25). Catalysed by CMP/dCMP kinase: Cag_0571.
dTMP => Thymidine. dTMP + H2O <=> Thymidine + Orthophosphate (R01569, EC 3.1.3.5). Catalysed by 5'/3'-nucleotidase: Cag_0291.
Thymidine <=> Thymine. Thymidine + Orthophosphate <=> Thymine + 2-Deoxy-D-ribose 1-phosphate (R01570, EC 2.4.2.2). Catalysed by purine/pyrimidine-nucleoside phosphorylase: Cag_0281.
dTTP => dTMP. dTTP + H2O <=> dTMP + Diphosphate (R11323, EC 3.6.1.-). Catalysed by nucleoside triphosphate pyrophosphatase: Cag_1393.
Adenosine <=> Adenine. Adenosine + Orthophosphate <=> Adenine + alpha-D-Ribose 1-phosphate (R01561, EC 2.4.2.1). Catalysed by purine-nucleoside phosphorylase: Cag_1351; purine-nucleoside/S-methyl-5'-thioadenosine phosphorylase / adenosine deaminase: Cag_0061; purine/pyrimidine-nucleoside phosphorylase: Cag_0281.
Xanthosine 5'-phosphate => Xanthosine. Xanthosine 5'-phosphate + H2O <=> Xanthosine + Orthophosphate (R02719, EC 3.1.3.5). Catalysed by 5'/3'-nucleotidase: Cag_0291.
Xanthosine <=> Xanthine. Xanthosine + Orthophosphate <=> Xanthine + alpha-D-Ribose 1-phosphate (R02297, EC 2.4.2.1). Catalysed by purine-nucleoside phosphorylase: Cag_1351; purine/pyrimidine-nucleoside phosphorylase: Cag_0281.
UTP => UMP. UTP + H2O <=> UMP + Diphosphate (R00662, EC 3.6.1.-). Catalysed by nucleoside triphosphate pyrophosphatase: Cag_1393.
CTP => CMP. CTP + H2O <=> CMP + Diphosphate (R00515, EC 3.6.1.-). Catalysed by nucleoside triphosphate pyrophosphatase: Cag_1393.
XTP => Xanthosine 5'-phosphate. XTP + H2O <=> Xanthosine 5'-phosphate + Diphosphate (R02720, EC 3.6.1.66). Catalysed by XTP/dITP diphosphohydrolase: Cag_0483.
dIDP <=> dITP. ATP + dIDP <=> ADP + dITP (R03530, EC 2.7.4.6). Catalysed by nucleoside-diphosphate kinase: Cag_0204.
dITP => 2'-Deoxyinosine 5'-phosphate. dITP + H2O <=> 2'-Deoxyinosine 5'-phosphate + Diphosphate (R03531, EC 3.6.1.66). Catalysed by XTP/dITP diphosphohydrolase: Cag_0483.
2'-Deoxyinosine 5'-phosphate => Deoxyinosine. 2'-Deoxyinosine 5'-phosphate + H2O <=> Deoxyinosine + Orthophosphate (R12958, EC 3.1.3.5). Catalysed by 5'/3'-nucleotidase: Cag_0291.
Deoxyinosine <=> Hypoxanthine. Deoxyinosine + Orthophosphate <=> Hypoxanthine + 2-Deoxy-D-ribose 1-phosphate (R02748, EC 2.4.2.1). Catalysed by purine-nucleoside phosphorylase: Cag_1351.
IDP <=> ITP. ATP + IDP <=> ADP + ITP (R00722, EC 2.7.4.6). Catalysed by nucleoside-diphosphate kinase: Cag_0204.
dAMP <=> dADP. ATP + dAMP <=> ADP + dADP (R01547, EC 2.7.4.3). Catalysed by adenylate kinase: Cag_0827.
dAMP => Deoxyadenosine. dAMP + H2O <=> Deoxyadenosine + Orthophosphate (R02088, EC 3.1.3.5). Catalysed by 5'/3'-nucleotidase: Cag_0291.
Deoxyadenosine <=> Adenine. Deoxyadenosine + Orthophosphate <=> Adenine + 2-Deoxy-D-ribose 1-phosphate (R02557, EC 2.4.2.1). Catalysed by purine-nucleoside phosphorylase: Cag_1351.

[Modules complete in this genome]
Adenine ribonucleotide biosynthesis, IMP => ADP,ATP (M00049)
Guanine ribonucleotide biosynthesis, IMP => GDP,GTP (M00050)
Pyrimidine ribonucleotide biosynthesis, UMP => UDP/UTP,CDP/CTP (M00052)
